One subsystem of Salmonella_SEED_model (hariszaf/Salmonella-infantis-GEM), a genome-scale metabolic model of an organism or community that the file does not name: 4 reactions and 4 genes.
The model file names no subsystems; reactions are grouped by the subsystem or pathway that their identifiers have in BiGG, VMH, KEGG or MetaCyc, so a group may be only a fragment of its pathway.

1. Palmitoyl-CoA:retinol O-acyltransferase, EC 2.3.1.76
   Palmitoyl-CoA + Retinol <=> CoA + Retinol palmitate  (cytosol_0)
   Genes: fig|6666666.963724.peg.3500

2. Acyl-CoA:retinol O-acyltransferase, EC 2.3.1.76
   Retinol + Acyl-CoA <=> CoA + H+ + Retinyl ester  (cytosol_0)
   Genes: fig|6666666.963724.peg.3500

3. Retinol:NAD+ oxidoreductase, EC 1.1.1.1, 1.1.1.105
   NAD + Retinol <=> NADH + H+ + Retinal  (cytosol_0)
   Genes: fig|6666666.963724.peg.2591 or fig|6666666.963724.peg.4147 or fig|6666666.963724.peg.4372

4. Palmitoyl-CoA:retinol O-acyltransferase, EC 2.3.1.76
   Palmitoyl-CoA + 11-cis-Retinol <=> CoA + 11-cis-Retinyl palmitate  (cytosol_0)
   Genes: fig|6666666.963724.peg.3500

Subsystem: Retinol metabolism